One subsystem of Path2Models BMID000000142748, a genome-scale metabolic model of Enterococcus hirae (strain ATCC 9790 / DSM 20160 / JCM 8729 / LMG 6399 / NBRC 3181 / NCIMB 6459 / NCDO 1258): 1 reaction and 1 gene.
The model assigns no subsystems; reactions are grouped by the KEGG pathway of their KEGG reaction, so a group may be only a fragment of its pathway. Arrows are two-way because the pipeline did not curate directions.

- Dimethylallyl diphosphate + polynucleotide ⇌ diphosphate(3-) + tRNA containing 6-isopentenyladenosine in the intracellular. delta2-isopentenyl-diphosphate:tRNA isopentenyltransferase (EC 2.5.1.75, 2.5.1.8), encoded by EHR_07835.

Subsystem: Zeatin biosynthesis